Cardiolipin Biosynthesis CL(16:0/22:5(7Z,10Z,13Z,16Z,19Z)/22:5(7Z,10Z,13Z,16Z,19Z)/16:1(9Z)) (SMP0077636, PW078652)

Organism: Bos taurus
Category: Metabolite Pathway / Metabolic
Propagated by homology from SMP0027438

Description
Cardiolipin (CL) is an important component of the inner mitochondrial membrane where it constitutes about 20% of the total lipid composition. It is essential for the optimal function of numerous enzymes that are involved in mitochondrial energy metabolism. (Wikipedia) Cardiolipin biosynthesis occurs mainly in the mitochondria, but there also exists an alternative synthesis route for CDP-diacylglycerol that takes place in the endoplasmic reticulum. This second route may supplement this pathway. All membrane-localized enzymes are coloured dark green in the image. First, dihydroxyacetone phosphate (or glycerone phosphate) from glycolysis is used by the cytosolic enzyme glycerol-3-phosphate dehydrogenase [NAD(+)] to synthesize sn-glycerol 3-phosphate. Second, the mitochondrial outer membrane enzyme glycerol-3-phosphate acyltransferase esterifies an acyl-group to the sn-1 position of sn-glycerol 3-phosphate to form 1-acyl-sn-glycerol 3-phosphate (lysophosphatidic acid or LPA). Third, the enzyme 1-acyl-sn-glycerol-3-phosphate acyltransferase converts LPA into phosphatidic acid (PA or 1,2-diacyl-sn-glycerol 3-phosphate) by esterifying an acyl-group to the sn-2 position of the glycerol backbone. PA is then transferred to the inner mitochondrial membrane to continue cardiolipin synthesis. Fourth, magnesium-dependent phosphatidate cytidylyltransferase catalyzes the conversion of PA into CDP-diacylglycerol. Fifth, CDP-diacylglycerol--glycerol-3-phosphate 3-phosphatidyltransferase synthesizes phosphatidylglycerophosphate (PGP). Sixth, phosphatidylglycerophosphatase and protein-tyrosine phosphatase dephosphorylates PGP to form phosphatidylglycerol (PG). Last, cardiolipin synthase catalyzes the synthesis of cardiolipin by transferring a phosphatidyl group from a second CDP-diacylglycerol to PG. It requires a divalent metal cation cofactor.

Reactions
1. NADH + Dihydroxyacetone phosphate + Hydrogen Ion => NAD + Glycerol 3-phosphate; catalysed by Glycerol-3-phosphate dehydrogenase [NAD(+)], cytoplasmic (GPD1)
2. Palmityl-CoA + Glycerol 3-phosphate => Coenzyme A + LPA(16:0/0:0); catalysed by Dihydroxyacetone phosphate acyltransferase (GNPAT)
3. Clupanodonoyl-CoA + LPA(16:0/0:0) => Coenzyme A + PA(16:0/22:5(7Z,10Z,13Z,16Z,19Z)); catalysed by 1-acyl-sn-glycerol-3-phosphate acyltransferase delta (AGPAT4)
4. Transport: PA(16:0/22:5(7Z,10Z,13Z,16Z,19Z)) [Mitochondrial Outer Membrane] => PA(16:0/22:5(7Z,10Z,13Z,16Z,19Z)) [Mitochondrial Inner Membrane]
5. PA(16:0/22:5(7Z,10Z,13Z,16Z,19Z)) + Cytidine triphosphate => CDP-DG(16:0/22:5(7Z,10Z,13Z,16Z,19Z)) + Pyrophosphate; catalysed by Phosphatidate cytidylyltransferase 2 (CDS2); EC 2.7.7.41
6. CDP-DG(16:0/22:5(7Z,10Z,13Z,16Z,19Z)) + Glycerol 3-phosphate => Cytidine monophosphate + PGP(16:0/22:5(7Z,10Z,13Z,16Z,19Z)); catalysed by CDP-diacylglycerol--glycerol-3-phosphate 3-phosphatidyltransferase, mitochondrial (PGS1); EC 2.7.8.5
7. Water + PGP(16:0/22:5(7Z,10Z,13Z,16Z,19Z)) => PG(16:0/22:5(7Z,10Z,13Z,16Z,19Z)) + Phosphate; catalysed by Protein tyrosine phosphatase, mitochondrial 1 (PTPMT1)
8. PG(16:0/22:5(7Z,10Z,13Z,16Z,19Z)) + CDP-DG(22:5(7Z,10Z,13Z,16Z,19Z)/16:1(9Z)) => Cytidine monophosphate + CL(16:0/22:5(7Z,10Z,13Z,16Z,19Z)/22:5(7Z,10Z,13Z,16Z,19Z)/16:1(9Z)); catalysed by CRLS1 protein (CRLS1)

Linked pathways
Glycolysis via Dihydroxyacetone phosphate

Proteins
Glycerol-3-phosphate dehydrogenase [NAD(+)], cytoplasmic (GPD1, Q5EA88); Phosphatidate cytidylyltransferase 2 (CDS2, A0JNC1); Dihydroxyacetone phosphate acyltransferase (GNPAT, A4IF87); CDP-diacylglycerol--glycerol-3-phosphate 3-phosphatidyltransferase, mitochondrial (PGS1, Q2KJ28); CRLS1 protein (CRLS1, A5PJS7); Protein tyrosine phosphatase, mitochondrial 1 (PTPMT1, Q2NKZ7); 1-acyl-sn-glycerol-3-phosphate acyltransferase delta (AGPAT4, Q5E9R2)

Metabolites
CDP-DG(16:0/22:5(7Z,10Z,13Z,16Z,19Z)); CDP-DG(22:5(7Z,10Z,13Z,16Z,19Z)/16:1(9Z)); CL(16:0/22:5(7Z,10Z,13Z,16Z,19Z)/22:5(7Z,10Z,13Z,16Z,19Z)/16:1(9Z)); Clupanodonoyl-CoA; Coenzyme A; Cytidine monophosphate; Cytidine triphosphate; Dihydroxyacetone phosphate; Glycerol 3-phosphate; Hydrogen Ion; LPA(16:0/0:0); NAD; NADH; PA(16:0/22:5(7Z,10Z,13Z,16Z,19Z)); PG(16:0/22:5(7Z,10Z,13Z,16Z,19Z)); PGP(16:0/22:5(7Z,10Z,13Z,16Z,19Z)); Palmityl-CoA; Phosphate; Pyrophosphate; Water

References
PMID 22409430, PMID 16305752, PMID 19393038